One subsystem of CC (cumbof/muODE), a genome-scale metabolic model of an organism or community that the file does not name: 8 reactions and 1 gene.

- 2-Oxoglutarate + D-Alanine <-> Pyruvate + D-Glutamate in the cytosol. D-Alanine:2-oxoglutarate aminotransferase (EC 2.6.1.21), encoded by CP102277_1_637.
- 2-Oxoglutarate + D-Phenylalanine <-> D-Glutamate + Phenylpyruvate in the cytosol. D-Phenylalanine:2-oxoglutarate aminotransferase (EC 2.6.1.21), encoded by CP102277_1_637.
- D-Aspartate + 4-Hydroxy-2-oxoglutarate <-> Oxaloacetate + 4-Hydroxy-L-glutamate in the cytosol. D-Aspartate:2-oxoglutarate aminotransferase (EC 2.6.1.21), encoded by CP102277_1_637.
- D-Ornithine + 2-Oxo acid <-> H+ + D-Amino acid + 2-Oxo-5-aminovalerate in the cytosol. D-Ornithine:2-oxoglutarate aminotransferase (EC 2.6.1.21), encoded by CP102277_1_637.
- 2-Oxo acid + D-Arginine <-> H+ + 2-Oxo-5-guanidinopentanoate + D-Amino acid in the cytosol. D-Arginine:2-oxoglutarate aminotransferase (EC 2.6.1.21), encoded by CP102277_1_637.
- 2-Oxo acid + D-Lysine <-> H+ + D-Amino acid + 2-Oxo-6-aminocaproate in the cytosol. D-Lysine:2-oxocarboxylate aminotransferase (EC 2.6.1.21), encoded by CP102277_1_637.
- 2-Oxoglutarate + D-Lysine <-> L-Glutamate + 2-Oxo-6-aminocaproate in the cytosol. D-Lysine:2-oxoglutarate aminotransferase (EC 2.6.1.21), encoded by CP102277_1_637.
- D-Alanine + Crosslinked peptideglycan <-> Murein in the cytosol. D-Alanine:2-oxoglutarate aminotransferase (EC 2.6.1.21), encoded by CP102277_1_637.

Subsystem: PWY-8448